MGYG000316425.gff (ParkinsonLab/ChickenGIT_modeling): pyruvate fermentation to ethanol II
Organism: an organism or community that the file does not name
17 reactions and 1 gene.
The model file names no subsystems; reactions are grouped by the subsystem or pathway that their identifiers have in BiGG, VMH, KEGG or MetaCyc, so a group may be only a fragment of its pathway.

1. Ethanol:NAD+ oxidoreductase, EC 1.1.1.1
   NAD + Ethanol <-> H+ + NADH + Acetaldehyde  (cytosol)
   Genes: MGYG000316425_5_1666_2697

2. Glycerol:NAD+ oxidoreductase, EC 1.1.1.1
   NAD + Glycerol <-> H+ + NADH + D-Glyceraldehyde  (cytosol)
   Genes: MGYG000316425_5_1666_2697

3. Retinol:NAD+ oxidoreductase, EC 1.1.1.1
   NAD + Retinol <-> H+ + NADH + Retinal  (cytosol)
   Genes: MGYG000316425_5_1666_2697

4. Propane-1,3-diol:NAD+ 1-oxidoreductase, EC 1.1.1.1
   H+ + NADH + Propanal <-> NAD + Optal  (cytosol)
   Genes: MGYG000316425_5_1666_2697

5. Phenylethylalcohol:NAD+ oxidoreductase, EC 1.1.1.1
   NAD + 2-phenylethanol <-> H+ + NADH + alpha-Tolualdehyde  (cytosol)
   Genes: MGYG000316425_5_1666_2697

6. 4-Hydroxyphenylethanol:NAD+ oxidoreductase, EC 1.1.1.1
   NAD + Tyrosol <-> H+ + NADH + 4-Hydroxyphenylacetaldehyde  (cytosol)
   Genes: MGYG000316425_5_1666_2697

7. rxn03282, EC 1.1.1.1
   NAD + 5beta-Cholestane-3alpha,7alpha,26-triol <-> H+ + NADH + 3alpha,7alpha-Dihydroxy-5beta-cholestan-26-al  (cytosol)
   Genes: MGYG000316425_5_1666_2697

8. 3,4-Dihydroxyphenylethyleneglycol:NAD+ oxidoreductase, EC 1.1.1.1
   NAD + 3,4-Dihydroxyphenylethyleneglycol <-> H+ + NADH + 3,4-Dihydroxymandelaldehyde  (cytosol)
   Genes: MGYG000316425_5_1666_2697

9. 3-Methylbutanol:NAD(P) oxidoreductase, EC 1.1.1.1
   NAD + Isoamyl alcohol <-> H+ + NADH + 3-Methylbutanal  (cytosol)
   Genes: MGYG000316425_5_1666_2697

10. 1-hydroxymethylnaphthalene:NAD+ oxidoreductase, EC 1.1.1.1
   NAD + 1-Naphthalenemethanol <-> H+ + NADH + 1-Naphthaldehyde  (cytosol)
   Genes: MGYG000316425_5_1666_2697

11. (2-naphthyl)methanol:NAD+ oxidoreductase, EC 1.1.1.1
   NAD + (2-Naphthyl)methanol <-> H+ + NADH + 2-Naphthaldehyde  (cytosol)
   Genes: MGYG000316425_5_1666_2697

12. Trichloroethanol:NAD+ oxidoreductase, EC 1.1.1.1
   H+ + NADH + Chloral hydrate -> H2O + NAD + Trichloroethanol  (cytosol)
   Genes: MGYG000316425_5_1666_2697

13. alcophosphamide:NAD+ oxidoreductase, EC 1.1.1.1
   H+ + NADH + Aldophosphamide <-> NAD + Alcophosphamide  (cytosol)
   Genes: MGYG000316425_5_1666_2697

14. 2-phenyl-1,3-propanediol monocarbamate:NAD+ oxidoreductase, EC 1.1.1.1
   NAD + 2-Phenyl-1,3-propanediol monocarbamate <-> H+ + NADH + 3-Carbamoyl-2-phenylpropionaldehyde  (cytosol)
   Genes: MGYG000316425_5_1666_2697

15. 4-hydroxy-5-phenyltetrahydro-1,3-oxazin-2-one:NAD+ oxidoreductase, EC 1.1.1.1
   NAD + 4-Hydroxy-5-phenyltetrahydro-1,3-oxazin-2-one <-> H+ + NADH + 5-Phenyl-1,3-oxazinane-2,4-dione  (cytosol)
   Genes: MGYG000316425_5_1666_2697

16. trans-3-Chloro-2-propene-1-ol:NAD+ oxidoreductase, EC 1.1.1.1
   NAD + trans-3-Chloro-2-propene-1-ol <-> H+ + NADH + 3-Chloroallyl aldehyde  (cytosol)
   Genes: MGYG000316425_5_1666_2697

17. cis-3-Chloro-2-propene-1-ol:NAD+ oxidoreductase, EC 1.1.1.1
   NAD + cis-3-Chloro-2-propene-1-ol <-> H+ + NADH + cis-3-Chloroallyl aldehyde  (cytosol)
   Genes: MGYG000316425_5_1666_2697